AGORA2 Streptococcus agalactiae MRI Z1 202: Xenobiotics metabolism
Organism: Streptococcus agalactiae MRI Z1 202
27 reactions and 21 genes.

reaction | equation | compartment | EC | gene rule | PMID
APOR: alcophosphamide:NAD+ oxidoreductase | Aldophosphamide + proton + Nicotinamide adenine dinucleotide - reduced <=> Alcophosphamide + Nicotinamide adenine dinucleotide | cytosol | - | SAG0115_RS0105235 or SAG0115_RS0105230 or QOR44_RS07990 | -
CBZALDDH: 2-carboxybenzaldehyde dehydrogenase | Water + Nicotinamide adenine dinucleotide + o-Formylbenzoic acid <=> 2 proton + Nicotinamide adenine dinucleotide - reduced + Phthalate | cytosol | - | SAG0115_RS0103590 or WP_000542452.1 | -
CHNZALDL: Cyanohydrin benzaldehyde-lyase | Cyanohydrin <=> hydrogen cyanide + Ketone | cytosol | - | WP_000934330.1 | -
CLPOR: cis-3-Chloro-2-propene-1-ol:NAD+ oxidoreductase | cis-3-Chloro-2-propene-1-ol + Nicotinamide adenine dinucleotide <=> cis-3-Chloroallyl aldehyde + proton + Nicotinamide adenine dinucleotide - reduced | cytosol | - | QOR44_RS07990 or SAG0115_RS0105230 or SAG0115_RS0105235 | -
CMZNH: Cyromazine hydrolase | Cyclopropylmelamine + Water + proton <=> N-Cyclopropylammeline + Ammonium | cytosol | - | SAG0115_RS0108745 | -
CPAMLNH: N-Cyclopropylammeline Hydrolase | N-Cyclopropylammeline + Water + proton <=> N-Cyclopropylammelide + Ammonium | cytosol | - | SAG0115_RS0108745 | -
CPALDH: N-Cyclopropylammelide Hydrolase | N-Cyclopropylammelide + Water + proton <=> Cyanuric acid + Cyclopropylamine | cytosol | - | SAG0115_RS0108745 | -
DCMTHCL: Dichloromethane chloride-lyase (chloride-hydrolysing) | Dichloromethane + Water <=> 2 Hydrochloric Acid + formaldehyde | cytosol | - | WP_000149079.1 or SAG0115_RS0103795 | -
FALDOR: formaldehyde:NAD+ oxidoreductase (mycothiol-formylating) | formaldehyde + Mycothiol + Nicotinamide adenine dinucleotide <=> proton + Nicotinamide adenine dinucleotide - reduced + S-Formylmycothiol | cytosol | - | SAG0115_RS0103590 or WP_000542452.1 | -
DOFCAH: 5-deoxy-5-fluorocytidine aminohydrolase | 5-Deoxy-5-fluorocytidine + Water + proton <=> 5-Deoxy-5-fluorouridine + Ammonium | cytosol | - | SAG0115_RS0101380 | -
FASPH: N-Formimino-L-aspartate hydroxylase | N-Formimino-L-aspartate <=> Water + Imidazolone acetate | cytosol | - | SAG0115_RS0109200 | -
FUMNPRT: 5-fluorouridine monophosphate:diphosphate phospho-alpha-D-ribosyl-transferase | 5-Fluorouracil + proton + 5-Phospho-alpha-D-ribose 1-diphosphate <=> 5-Fluorouridine monophosphate + Diphosphate | cytosol | - | WP_000220683.1 or SAG0115_RS0105380 | -
HCHAH: 2-Hydroxy-cyclohexan-1-one amidohydrolase | epsilon-Caprolactam + Water <=> 6-Aminohexanoate | cytosol | - | SAG0115_RS0109200 | -
HMR_7038: Trichloroethanol:NAD+ Oxidoreductase | Chloral Hydrate + proton + Nicotinamide adenine dinucleotide - reduced => Trichloroethanol + Water + Nicotinamide adenine dinucleotide | cytosol | 1.1.1.1 | QOR44_RS07990 or SAG0115_RS0105230 or SAG0115_RS0105235 | -
HMSALDOR: 4-Hydroxymethylsalicylaldehyde: NAD+ Oxidoreductase | 2-Hydroxy-4-hydroxymethyl-benzaldehyde + Water + Nicotinamide adenine dinucleotide <=> 4-Hydroxymethylsalicylate + 2 proton + Nicotinamide adenine dinucleotide - reduced | cytosol | - | WP_000542452.1 or SAG0115_RS0103590 | -
HNALDOR: 1-Hydroxy-2-naphthaldehyde: NAD+ Oxidoreductase | 1-Hydroxy-2-naphthaldehyde + Water + Nicotinamide adenine dinucleotide <=> 1-Hydroxy-2-naphthoate + 2 proton + Nicotinamide adenine dinucleotide - reduced | cytosol | - | WP_000542452.1 or SAG0115_RS0103590 | -
HPTHOOR: 4-hydroxy-5-phenyltetrahydro-1,3-oxazin-2-one:NAD+ oxidoreductase | 4-Hydroxy-5-phenyltetrahydro-1,3-oxazin-2-one + Nicotinamide adenine dinucleotide <=> 5-Phenyl-1,3-oxazinane-2,4-dione + proton + Nicotinamide adenine dinucleotide - reduced | cytosol | - | QOR44_RS07990 or SAG0115_RS0105235 or SAG0115_RS0105230 | -
MDOCPPT: ATP:5-methyldeoxycytidine-5-phosphate phosphotransferase | ATP + Deoxy-5-methylcytidylate <=> 5-Methyldeoxycytidine diphosphate + ADP | cytosol | - | pyrH | -
MSALDOR: 3-Methylsalicylaldehyde: NAD+ Oxidoreductase | Water + 2-Hydroxy-3-methylbenzaldehyde + Nicotinamide adenine dinucleotide <=> 3-Methylsalicylate + 2 proton + Nicotinamide adenine dinucleotide - reduced | cytosol | - | WP_000542452.1 or SAG0115_RS0103590 | -
NPTHALDOR: 1-Naphthaldehyde: NAD+ Oxidoreductase | 1-Naphthaldehyde + Water + Nicotinamide adenine dinucleotide <=> alpha-Naphthoic acid + 2 proton + Nicotinamide adenine dinucleotide - reduced | cytosol | - | WP_000542452.1 or SAG0115_RS0103590 | -
NPTHLTOR: 2-Naphthaldehyde: NAD+ Oxidoreductase | 2-Naphthaldehyde + Water + Nicotinamide adenine dinucleotide <=> beta-Naphthoic acid + 2 proton + Nicotinamide adenine dinucleotide - reduced | cytosol | - | SAG0115_RS0103590 or WP_000542452.1 | -
PPDMCOR: 2-phenyl-1,3-propanediol monocarbamate:NAD+ oxidoreductase | 2-Phenyl-1,3-propanediol monocarbamate + Nicotinamide adenine dinucleotide <=> 3-Carbamoyl-2-phenylpropionaldehyde + proton + Nicotinamide adenine dinucleotide - reduced | cytosol | - | SAG0115_RS0105235 or SAG0115_RS0105230 or QOR44_RS07990 | -
SMCNPT: ATP:streptomycin 6-phosphotransferase | ATP + Streptomycin <=> ADP + Streptomycin 6-phosphate | cytosol | - | WP_000909526.1 or SAG0115_RS0106625 | -
TALLH: Triacetolactone lactonohydrolase | Water + Triacetate lactone <=> Triacetate | cytosol | - | SAG0115_RS0105305 | -
TCLPOR: trans-3-Chloro-2-propene-1-ol:NAD+ oxidoreductase | Nicotinamide adenine dinucleotide + trans-3-Chloro-2-propene-1-ol <=> proton + Nicotinamide adenine dinucleotide - reduced + trans-3-Chloroallyl aldehyde | cytosol | - | SAG0115_RS0105235 or SAG0115_RS0105230 or QOR44_RS07990 | -
TIMNPOR: 6-thioinosine 5-monophosphate:NAD+ oxidoreductase | 6-Thioinosine 5-monophosphate + Water + Nicotinamide adenine dinucleotide <=> 6-Thioxanthine 5-monophosphate + proton + Nicotinamide adenine dinucleotide - reduced | cytosol | - | guaB | -
VMCNPT: ATP:viomycin O-phosphotransferase | ATP + Viomycin <=> ADP + proton + O-Phosphoviomycin | cytosol | - | SAG0115_RS0109695 or WP_000744288.1 or WP_000833762.1 | -